SRR9205606.asm1 (Gibbons-Lab/2021_microbiome_course_data): Glutamate metabolism
Organism: an organism or community that the file does not name
9 reactions and 16 genes.
The model file names no subsystems; reactions are grouped by the subsystem or pathway that their identifiers have in BiGG, VMH, KEGG or MetaCyc, so a group may be only a fragment of its pathway.

1. Glutaminase (GLUNpp), EC 1.4.1.13, 1.4.7.1, 3.5.1.2, 3.5.1.38, 4.3.3.6, 6.3.4.2, 6.3.5.2, 6.3.5.4, 6.3.5.5
   L-Glutamine + H2O → L-Glutamate + Ammonium  (periplasm)
   Genes: k141_5_10 or k141_99_94

2. UDP N acetylglucosamine diphosphorylase (UDPACGLP), EC 2.7.7.23
   N-Acetyl-D-glucosamine 1-phosphate + H+ + UTP ⇌ Diphosphate + UDP-N-acetyl-D-galactosamine  (cytosol)

3. Glutamine synthetase (GLNS), EC 6.3.1.2
   ATP + L-Glutamate + Ammonium → ADP + L-Glutamine + H+ + Phosphate  (cytosol)
   Genes: k141_33_90

4. Glutaminase (GLUN), EC 1.4.1.13, 1.4.7.1, 3.5.1.2, 3.5.1.38, 4.3.3.6, 6.3.4.2, 6.3.5.2, 6.3.5.4, 6.3.5.5
   L-Glutamine + H2O → L-Glutamate + Ammonium  (cytosol)
   Genes: k141_33_107 or k141_5_10 or k141_62_84 or k141_62_95 or k141_79_83 or k141_99_101 or k141_99_127 or k141_99_128

5. Glutamate Decarboxylase (GLUDC), EC 4.1.1.15
   L-Glutamate + H+ → 4-Aminobutanoate + CO2  (cytosol)
   Genes: k141_105_88 or k141_79_84

6. Glutamate dehydrogenase  NAD (GLUDxi), EC 1.4.1.2, 1.4.1.3, 1.4.1.4
   L-Glutamate + H2O + NAD+ ⇌ 2-Oxoglutarate + H+ + NADH + Ammonium  (cytosol)
   Genes: k141_4_191

7. Glutamate dehydrogenase (NADP) (GLUDy), EC 1.4.1.13, 1.4.1.3, 1.4.1.4
   L-Glutamate + H2O + NADP+ ⇌ 2-Oxoglutarate + H+ + NADPH + Ammonium  (cytosol)
   Genes: k141_4_191 or (k141_62_84 and k141_99_124)

8. Glutamate synthase  NADH2 (GLUSx), EC 1.4.1.14
   2-Oxoglutarate + L-Glutamine + H+ + NADH → 2 L-Glutamate + NAD+  (cytosol)
   Genes: k141_11_70 or k141_62_84 or k141_99_124 or (k141_99_123 and k141_99_124)

9. Glutamate synthase (NADPH) (GLUSy), EC 1.4.1.13
   2-Oxoglutarate + L-Glutamine + H+ + NADPH → 2 L-Glutamate + NADP+  (cytosol)
   Genes: k141_11_70 or k141_62_84 or k141_99_124 or (k141_62_84 and k141_99_124) or (k141_99_123 and k141_99_124)